One subsystem of AGORA2 Burkholderia cepacia GG4, a genome-scale metabolic model of Burkholderia cepacia GG4, version 2.01: 28 reactions and 57 genes.

1. aspartate kinase, irreversible
   L-aspartate + ATP -> 4-Phospho-L-aspartate + ADP  (cytosol)
   Genes: 1009846.3.1422.peg

2. aspartate-semialdehyde dehydrogenase, EC 1.2.1.11
   L-Aspartate 4-semialdehyde + NADP+ + phosphate <-> 4-Phospho-L-aspartate + H+ + NADPH  (cytosol)
   Genes: 1009846.3.5001_2.peg
   MetaNetX MNXR832

3. Choline sulfate sulfohydrolase, EC 3.1.6.6
   Choline sulfate + H2O -> Choline + H+ + sulfate  (cytosol)
   Genes: g.23290.CDS.3004
   MetaNetX MNXR1156

4. choline dehydrogenase, EC 1.1.1.-, 1.1.1.1
   Choline + NAD+ -> betaine aldehyde + H+ + NADH  (cytosol)
   Genes: (g.23290.CDS.3637 or g.23290.CDS.5316 or g.23290.CDS.302 or g.23290.CDS.4640 or g.23290.CDS.729) or (g.23290.CDS.4876 or g.23290.CDS.965 or g.23290.CDS.5419 or g.23290.CDS.4297 or g.23290.CDS.868 or g.23290.CDS.5926 or g.23290.CDS.5939 or g.23290.CDS.5227)
   Rhea 33054; KEGG R08557; MetaNetX MNXR96697

5. betaine-aldehyde dehydrogenase, EC 1.2.1.8
   betaine aldehyde + H2O + NAD+ -> glycine betaine + 2 H+ + NADH  (cytosol)
   Genes: g.23290.CDS.5592 or g.23290.CDS.3724
   Rhea 15308; KEGG R02565; MetaNetX MNXR96237

6. betaine-aldehyde dehydrogenase, EC 1.2.1.8
   betaine aldehyde + H2O + NADP+ -> glycine betaine + 2 H+ + NADPH  (cytosol)
   Genes: g.23290.CDS.3724 or g.23290.CDS.5592
   Rhea 30070; KEGG R02566; MetaNetX MNXR96238

7. pro-D[c]:oxygen oxidoreductase (deaminating), EC 1.4.3.3
   O2 + D-proline -> 1-pyrroline-2-carboxylate + Hydrogen peroxide + H+  (cytosol)
   Genes: g.23290.CDS.4296
   MetaNetX MNXR68756

8. homoserine dehydrogenase (NADH), EC 1.1.1.3
   L-homoserine + NAD+ <-> L-Aspartate 4-semialdehyde + H+ + NADH  (cytosol)
   Genes: 1009846.3.1643.peg
   MetaNetX MNXR3044

9. homoserine dehydrogenase (NADPH), EC 1.1.1.3
   L-homoserine + NADP+ <-> L-Aspartate 4-semialdehyde + H+ + NADPH  (cytosol)
   Genes: 1009846.3.1643.peg
   MetaNetX MNXR3045

10. homoserine kinase, EC 2.7.1.39
   ATP + L-homoserine -> ADP + H+ + O-phosphonato-L-homoserine(2-)  (cytosol)
   Genes: 1009846.3.5088_6.peg
   Rhea 13988; KEGG R01771; MetaNetX MNXR100737

11. Threonine Synthase, EC 4.2.3.1
   H2O + O-phosphonato-L-homoserine(2-) -> phosphate + L-threonine  (cytosol)
   Genes: 1009846.3.1644.peg
   KEGG R01466; MetaNetX MNXR104846

12. Threonine Aldolase, EC 4.1.2.5
   L-threonine <-> Acetaldehyde + Glycine  (cytosol)
   Genes: 1009846.3.5987.peg
   MetaNetX MNXR5055

13. glycine-cleavage complex, EC 1.4.4.2
   Glycine + H+ + Lipoylprotein -> S-Aminomethyldihydrolipoylprotein + CO2  (cytosol)
   Genes: g.23290.CDS.596
   MetaNetX MNXR55549

14. glycine cleavage complex, EC 2.1.2.10
   S-Aminomethyldihydrolipoylprotein + 5,6,7,8-Tetrahydrofolate -> Dihydrolipolprotein + 5,10-Methylenetetrahydrofolate + Ammonium  (cytosol)
   Genes: (g.23290.CDS.702 and g.23290.CDS.510) or g.23290.CDS.1148
   MetaNetX MNXR82977

15. glycine-cleavage complex, EC 1.8.1.4
   Dihydrolipolprotein + NAD+ -> H+ + Lipoylprotein + NADH  (cytosol)
   Genes: (g.23290.CDS.702 and g.23290.CDS.596) or (unknown gene and g.23290.CDS.702 and unknown gene)
   MetaNetX MNXR2572

16. Glycine Hydroxymethyltransferase, Reversible, EC 2.1.2.1
   L-serine + 5,6,7,8-Tetrahydrofolate <-> Glycine + H2O + 5,10-Methylenetetrahydrofolate  (cytosol)
   Genes: 1009846.3.2842.peg or 1009846.3.3488.peg or 1009846.3.5483.peg
   Rhea 15484; KEGG R00945; MetaNetX MNXR100142

17. glycine C-acetyltransferase, EC 2.3.1.29
   Acetyl-CoA + Glycine <-> L-2-amino-3-oxobutanoic acid + CoA  (cytosol)
   Genes: 1009846.3.5803_4.peg
   MetaNetX MNXR69171

18. L-threonine dehydrogenase, EC 1.1.1.103
   NAD+ + L-threonine -> L-2-amino-3-oxobutanoic acid + H+ + NADH  (cytosol)
   Genes: 1009846.3.5802.peg
   MetaNetX MNXR69968

19. L-Threonine Deaminase, EC 4.3.1.19
   L-threonine -> 2-Oxobutanoate + Ammonium  (cytosol)
   Genes: 1009846.3.4299_2.peg or 1009846.3.5874_1.peg or 1009846.3.743_3.peg
   KEGG R00996; MetaNetX MNXR104714

20. 2-Oxobutanoate Dehydrogenase, Cytosolic
   2-Oxobutanoate + CoA + NAD+ -> CO2 + NADH + Propanoyl-CoA  (cytosol)
   MetaNetX MNXR102133

21. 3-Phospho-D-glycerateNAD+ 2-oxidoreductase, EC 1.1.1.95
   3-Phospho-D-glycerate + NAD+ <-> 3-phosphonatooxypyruvate(3-) + H+ + NADH  (cytosol)
   Genes: 1009846.3.3009.peg or 1009846.3.312.peg or 1009846.3.3442.peg or 1009846.3.4083.peg or 1009846.3.4088.peg or 1009846.3.4089.peg or 1009846.3.505.peg
   MetaNetX MNXR4184

22. Phosphoserine Transaminase, EC 2.6.1.52
   3-phosphonatooxypyruvate(3-) + L-glutamate -> 2-Oxoglutarate + O-Phospho-L-serine  (cytosol)
   Genes: 1009846.3.2585_2.peg
   Rhea 14332; KEGG R04173; MetaNetX MNXR103225

23. Phosphoserine Phosphatase (L-Serine), EC 3.1.3.3
   H2O + O-Phospho-L-serine -> phosphate + L-serine  (cytosol)
   Genes: 1009846.3.1288_4.peg or 1009846.3.1721_4.peg or 1009846.3.2884_4.peg or 1009846.3.3025_4.peg or 1009846.3.3597_4.peg
   Rhea 21211; KEGG R00582; MetaNetX MNXR103260

24. serine-pyruvate aminotransferase, EC 2.6.1.51
   Pyruvate + L-serine <-> L-alanine + 3-hydroxypyruvate  (cytosol)
   Genes: g.23290.CDS.2374 and unknown gene
   KEGG R00585; MetaNetX MNXR104504

25. glycerate dehydrogenase, EC 1.1.1.29
   H+ + 3-hydroxypyruvate + NADH <-> D-glycerate + NAD+  (cytosol)
   Genes: (g.23290.CDS.1543 or g.23290.CDS.2667) or g.23290.CDS.2667 or (g.23290.CDS.1543 or g.23290.CDS.2667)
   MetaNetX MNXR2769

26. Glycerate dehydrogenase (NADP), EC 1.1.1.79, 1.1.1.81
   H+ + 3-hydroxypyruvate + NADPH <-> D-glycerate + NADP+  (cytosol)
   Genes: (g.23290.CDS.2667 or g.23290.CDS.1543) or (g.23290.CDS.1543 or g.23290.CDS.2667)
   MetaNetX MNXR3016

27. sarcosine oxidase, EC 1.5.3.1
   H2O + O2 + Sarcosine -> formaldehyde + Glycine + Hydrogen peroxide  (cytosol)
   Genes: g.23290.CDS.3344 and (g.23290.CDS.5168 or g.23290.CDS.3255 or g.23290.CDS.5598 or g.23290.CDS.4521)
   MetaNetX MNXR4772

28. d_Serine deaminase, EC 4.3.1.18
   D-serine -> Ammonium + Pyruvate  (cytosol)
   Genes: g.23290.CDS.3095
   MetaNetX MNXR84189

Subsystem: Glycine, serine, alanine, and threonine metabolism